Shewanella_sp._MR-4_SEED_model (yw595/SEED): genome-scale metabolic model of Shewanella sp.
File Seed60480.16.xml in the GitHub repository yw595/SEED.

The model has 1285 reactions, 1182 metabolites and 800 genes. Metabolites by compartment: cytosol 1001, extracellular 181.

Subsystems (reactions, genes):
- Reactions with no subsystem: 631, 290
- Exchange and demand reactions: 91, 0
- pyrimidine conversions: 31, 17
- Purine conversions: 30, 18
- Fatty Acid Biosynthesis FASII: 27, 13
- Folate Biosynthesis: 21, 16
- Methionine Biosynthesis: 20, 15
- Branched-Chain Amino Acid Biosynthesis: 16, 13
- TCA Cycle: 15, 18
- KDO2-Lipid A biosynthesis: 14, 13
- Heme and Siroheme Biosynthesis: 13, 13
- De Novo Purine Biosynthesis: 12, 12
- Leucine Degradation and HMG-CoA Metabolism: 10, 14
- Mevalonate Branch of Isoprenoid Biosynthesis: 9, 7
- Histidine Biosynthesis: 9, 7
- Glutamine, Glutamate, Aspartate and Asparagine Biosynthesis: 9, 13
- Tryptophan synthesis: 9, 7
- Coenzyme A Biosynthesis: 9, 8
- Ubiquinone Biosynthesis: 8, 9
- Isoleucine degradation: 8, 13
- NAD and NADP cofactor biosynthesis global: 8, 8
- Pterin biosynthesis: 8, 4
- Riboflavin, FMN and FAD metabolism: 8, 7
- Valine degradation: 8, 13
- n-Phenylalkanoic acid degradation: 8, 10
- Formaldehyde assimilation: Ribulose monophosphate pathway: 8, 7
- Arginine Biosynthesis: 7, 7
- Common Pathway For Synthesis of Aromatic Compounds (DAHP synthase to chorismate): 7, 10
- Pyridoxin (Vitamin B6) Biosynthesis: 7, 8
- Glycerol and Glycerol-3-phosphate Uptake and Utilization: 7, 6
- Lysine Biosynthesis DAP Pathway: 7, 7
- Menaquinone and Phylloquinone Biosynthesis: 7, 7
- Arginine and Ornithine Degradation: 6, 6
- Glycolysis and Gluconeogenesis: 6, 7
- Methylcitrate cycle: 6, 5
- Coenzyme B12 biosynthesis: 6, 3
- Inorganic Sulfur Assimilation: 6, 9
- Pyruvate metabolism I: anaplerotic reactions, PEP: 6, 8
- Cobalamin synthesis: 6, 6
- Deoxyribose and Deoxynucleoside Catabolism: 6, 4
- Pentose phosphate pathway: 5, 4
- Polyamine Metabolism: 5, 6
- Thiamin biosynthesis: 5, 3
- Fermentations: Mixed acid: 4, 3
- dTDP-rhamnose synthesis: 4, 9
- L-Arabinose utilization: 4, 4
- Proline Synthesis: 4, 5
- LOS core oligosaccharide biosynthesis: 4, 3
- Pyruvate Alanine Serine Interconversions: 4, 3
- Biotin biosynthesis: 4, 4
- Histidine Degradation: 4, 4
- Threonine and Homoserine Biosynthesis: 4, 6
- MLST: 4, 3
- Threonine degradation: 3, 3
- Sialic Acid Metabolism: 3, 3
- Chitin and N-acetylglucosamine utilization: 3, 3
- Pyruvate metabolism II: acetyl-CoA, acetogenesis from pyruvate: 3, 4
- Inositol catabolism: 3, 3
- Butanol Biosynthesis: 3, 6
- Isoprenoid Biosynthesis: 3, 2
- Serine Biosynthesis: 3, 5
- Glycine cleavage system: 3, 4
- Fermentations: Lactate: 3, 2
- Proline, 4-hydroxyproline uptake and utilization: 3, 1
- Glycerolipid and Glycerophospholipid Metabolism in Bacteria: 3, 4
- Macromolecule biosynthesis: 3, 103
- Acetyl-CoA fermentation to Butyrate: 2, 3
- Maltose and Maltodextrin Utilization: 2, 3
- Sucrose utilization: 2, 2
- Siderophore enterobactin biosynthesis and ferric enterbactin transport: 2, 4
- Aromatic amino acid degradation: 2, 2
- Mannose Metabolism: 2, 2
- Methylglyoxal Metabolism: 2, 2
- Protection from Reactive Oxygen Species: 2, 5
- Phenylalanine and Tyrosine Branches from Chorismate: 2, 1
- Threonine anaerobic catabolism gene cluster: 2, 2
- Glyoxylate bypass: 2, 2
- Alanine biosynthesis: 2, 2
- Sucrose Metabolism: 2, 2
- D-ribose utilization: 2, 2
- Carotenoids: 2, 2
- Lactose and Galactose Uptake and Utilization: 2, 2
- One-carbon metabolism by tetrahydropterines: 2, 2
- Glutathione synthesis: 2, 2
- Protocatechuate branch of beta-ketoadipate pathway: 1, 2
- Methicillin resistance in Staphylococci: 1, 1
- Protein Acetylation and Deacetylation in Bacteria: 1, 1
- Biphenyl Degradation: 1, 1
- Di-Inositol-Phosphate biosynthesis: 1, 1
- Calvin-Benson cycle: 1, 1
- Lipid A-Ara4N pathway ( Polymyxin resistance ): 1, 2
- Glu-tRNA(Gln) transamidation: 1, 1
- Glycolate, glyoxylate interconversions: 1, 1
- Chorismate Synthesis: 1, 1
- tRNA modification Archaea Henri: 1, 1
- Methionine Salvage: 1, 1
- Teichoic and lipoteichoic acids biosynthesis: 1, 1
- N-linked Glycosylation in Bacteria: 1, 1
- Phenylalanine synthesis: 1, 1
- Catechol branch of beta-ketoadipate pathway: 1, 1
- Serine-glyoxylate cycle: 1, 1
- L-ascorbate utilization (and related gene clusters): 1, 1
- Propanediol utilization: 1, 1
- Formate dehydrogenase: 1, 6
- tRNA processing: 1, 9
- D-galactarate, D-glucarate and D-glycerate catabolism: 1, 1
- Entner-Doudoroff Pathway: 1, 1
- Terminal cytochrome C oxidases: 1, 7
- Glyoxylate Synthesis: 1, 1

Biomass reaction Biomass: 34.7965 H2O + 40.1701 ATP + 0.00556904 NAD + 0.00556904 NADP + 0.00556904 CoA + 0.00556904 FAD + 0.00556904 Pyridoxal phosphate + 0.00556904 S-Adenosyl-L-methionine + 0.256013 L-Glutamate + 0.00556904 Mn2+ + 0.595803 Glycine + 0.00556904 Zn2+ + 0.500058 L-Alanine + 0.209101 GTP + 0.333546 L-Lysine + 0.234679 L-Aspartate + 0.00556904 Sulfate + 0.288275 L-Arginine + 0.129877 CTP + 0.256013 L-Glutamine + 0.209702 L-Serine + 0.00556904 Cu2+ + 0.149341 L-Methionine + 0.140267 UTP + 0.00556904 Ca2+ + 0.0551573 L-Tryptophan + 0.180562 L-Phenylalanine + 0.134251 L-Tyrosine + 0.0889802 L-Cysteine + 0.00556904 Cl- + 0.438657 L-Leucine + 0.0122417 dATP + 0.0926226 L-Histidine + 0.215426 L-Proline + 0.234679 L-Asparagine + 0.00556904 Co2+ + 0.411598 L-Valine + 0.246647 L-Threonine + 0.00556904 Calomide + 0.00556904 K+ + 0.00556904 Riboflavin + 0.0112524 dGTP + 0.00556904 Mg_Mg + 0.00556904 Spermidine + 0.282551 L-Isoleucine + 0.0112524 dCTP + 0.0122417 TTP + 0.0290879 Bactoprenyl diphosphate + 0.00556904 Fe2+ + 0.00556904 fe3 + 0.00556904 ACP + 0.00556904 2-Demethylmenaquinone 8 + 0.0290879 core oligosaccharide lipid A + 0.00556904 Menaquinone 8 + 0.010648 phosphatidylethanolamine dioctadecanoyl + 0.010648 Phosphatidylglycerol dioctadecanoyl + 0.0290879 Peptidoglycan polymer (n subunits) + 0.010648 Diisoheptadecanoylphosphatidylethanolamine + 0.010648 Dianteisoheptadecanoylphosphatidylethanolamine + 0.010648 Diisoheptadecanoylphosphatidylglycerol + 0.010648 Dianteisoheptadecanoylphosphatidylglycerol + 0.010648 Stearoylcardiolipin (B. subtilis) + 0.010648 Isoheptadecanoylcardiolipin (B. subtilis) + 0.010648 Anteisoheptadecanoylcardiolipin (B. subtilis) + Protein biosynthesis + DNA replication + RNA transcription => 40 ADP + 39.9944 Phosphate + 0.602395 PPi + 40 H+ + 0.00556904 Dimethylbenzimidazole + 0.00556904 Cobinamide + Biomass + 0.00556904 apo-ACP + 0.0290879 Peptidoglycan polymer (n-1 subunits)